Pyrimidine metabolism in an organism or community that the file does not name
Subsystem of iAN1128_hydrogen (SBGlab/PROMICON), a genome-scale metabolic model of an organism or community that the file does not name. It holds 37 reactions and 27 genes.
The model file names no subsystems; reactions are grouped by the subsystem or pathway that their identifiers have in BiGG, VMH, KEGG or MetaCyc, so a group may be only a fragment of its pathway.

1. Carbon-dioxideL-glutamine amido-ligase (ADP-forming,
   2 ATP + HCO3- + L-Glutamine + H2O => 2 ADP + Carbamoylphosphate + L-Glutamate + 2 H + Orthophosphate  (cytosol)
   Genes: RPA1276 and RPA4071

2. Carbamoyl-phosphateL-aspartate carbamoyltransferase
   Carbamoylphosphate + L-Aspartate => N-Carbamoyl-L-aspartate + H + Orthophosphate  (cytosol)
   Genes: RPA3117

3. (S)-Dihydroorotate amidohydrolase
   (S)-Dihydroorotate + H2O <=> N-Carbamoyl-L-aspartate + H  (cytosol)
   Genes: RPA1069 or RPA3118

4. ATPCMP phosphotransferase
   ATP + CMP => ADP + CDP  (cytosol)
   Genes: RPA0063

5. 2'-Deoxycytidine diphosphate:oxidized-thioredoxin 2'-oxidoreductase
   CDP + Thioredoxin => Thioredoxindisulfide + dCDP + H2O  (cytosol)
   Genes: RPA2977

6. TRDR
   NADPH + Thioredoxindisulfide + H <=> NADP + Thioredoxin  (cytosol)
   Genes: RPA3954 or RPA4075 or RPA4536

7. 2'-Deoxyuridine 5'-diphosphate:oxidized-thioredoxin
   UDP + Thioredoxin => Thioredoxindisulfide + dUDP + H2O  (cytosol)
   Genes: RPA2977

8. ATPdTMP phosphotransferase
   ATP + dUMP <=> ADP + dUDP  (cytosol)
   Genes: RPA2775

9. ATPnucleoside-diphosphate phosphatransferase
   ATP + dUDP <=> ADP + dUTP  (cytosol)
   Genes: RPA3056

10. dUTP nucleotidohydrolase
   dUTP + H2O => Diphosphate + dUMP + H  (cytosol)
   Genes: RPA0080 or RPA0328

11. 5-nucleotidase (dUMP)
   dUMP + H2O => Deoxyuridine + Orthophosphate  (cytosol)
   Genes: RPA0955 or RPA2841

12. deoxyuridine:orthophosphate ribosyltransferase
   Deoxyuridine + Orthophosphate <=> Uracil + 2-Deoxy-D-ribose1-phosphate  (cytosol)
   Genes: RPA4147

13. Thymidineorthophosphate deoxyribosyltransferase
   Thymidine + Orthophosphate <=> Thymine + 2-Deoxy-D-ribose1-phosphate  (cytosol)
   Genes: RPA4147

14. 5,10-MethylenetetrahydrofolatedUMP C-methyltransferase
   5,10-Methylenetetrahydrofolate + dUMP => dTMP + Dihydrofolate  (cytosol)
   Genes: RPA3493

15. Thymidylate 5-phosphohydrolase
   dTMP + H2O => Thymidine + Orthophosphate  (cytosol)
   Genes: RPA0955 or RPA2841

16. ATPdTMP phosphotransferase
   ATP + dTMP <=> ADP + dTDP  (cytosol)
   Genes: RPA2775

17. ATPnucleoside-diphosphate phosphatransferase
   ATP + dTDP <=> ADP + dTTP  (cytosol)
   Genes: RPA3056

18. ATPCMP phosphotransferase
   ATP + dCMP <=> ADP + dCDP  (cytosol)
   Genes: RPA0063

19. ATPnucleoside-diphosphate phosphatransferase
   ATP + dCDP <=> ADP + dCTP  (cytosol)
   Genes: RPA3056

20. dCTP aminohydrolase
   dCTP + H2O + H => dUTP + NH3  (cytosol)
   Genes: RPA4765

21. ATPnucleoside-diphosphate phosphatransferase
   ATP + CDP <=> ADP + CTP  (cytosol)
   Genes: RPA3056

22. CTP aminohydrolase
   CTP + H2O + H => UTP + NH3  (cytosol)
   Genes: RPA4765

23. Uridine triphosphate pyrophosphohydrolase
   UTP + H2O => Diphosphate + UMP + H  (cytosol)
   Genes: RPA0328 or RPA2811

24. ATPnucleoside-phosphate phosphotransferase
   ATP + UMP <=> ADP + UDP  (cytosol)
   Genes: RPA0063 or RPA2920

25. Uridine 5-monophosphate phosphohydrolase
   UMP + H2O => Uridine + Orthophosphate  (cytosol)
   Genes: RPA0955 or RPA2841

26. UTPammonia ligase(ADP-forming)
   ATP + UTP + NH3 => ADP + CTP + 2 H + Orthophosphate  (cytosol)
   Genes: RPA2886

27. UTPammonia ligase(ADP-forming)
   ATP + UTP + L-Glutamine + H2O => ADP + CTP + L-Glutamate + 2 H + Orthophosphate  (cytosol)
   Genes: RPA2886

28. ATPnucleoside-diphosphate phosphatransferase
   ATP + UDP <=> ADP + UTP  (cytosol)
   Genes: RPA3056

29. (S)-Dihydroorotateoxygen oxidoreductase
   (S)-Dihydroorotate + Oxygen => H2O2 + Orotate  (cytosol)
   Genes: RPA0797

30. Orotidine-5-phosphatepyrophosphate phosphoribosyltransferase
   5-Phospho-alpha-D-ribose1-diphosphate + Orotate => Diphosphate + Orotidine5'-phosphate  (cytosol)
   Genes: RPA4724

31. Orotidine-5-phosphate carboxy-lyase
   Orotidine5'-phosphate + H => UMP + CO2  (cytosol)
   Genes: RPA0337

32. Cytidine-5-monophosphate phosphohydrolase
   CMP + H2O => Cytidine + Orthophosphate  (cytosol)
   Genes: RPA0955 or RPA2841

33. Cytidine aminohydrolase
   Cytidine + H2O + H => Uridine + NH3  (cytosol)
   Genes: RPA1101

34. N-Carbamoyl-beta-alanine amidohydrolase
   3-Ureidopropionate + H2O + 2 H => beta-Alanine + CO2 + NH3  (cytosol)
   Genes: RPA1745

35. 2-Deoxycytidine 5-monophosphate phosphohydrolase
   dCMP + H2O => Deoxycytidine + Orthophosphate  (cytosol)
   Genes: RPA0955 or RPA2841

36. Deoxycytidine aminohydrolase
   Deoxycytidine + H2O + H => Deoxyuridine + NH3  (cytosol)
   Genes: RPA1101

37. 3-Ureidoisobutyrate amidohydrolase
   3-Ureidoisobutyrate + H2O + 2 H => 3-Aminoisobutyricacid + CO2 + NH3  (cytosol)
   Genes: RPA1745